Pathway: Quorum sensing - Candidate division SR1 bacterium RAAC1_SR1_1
KEGG pathway srb02024
Organism: Candidate division SR1 bacterium RAAC1_SR1_1 (Prokaryotes > Bacteria > Bacteria incertae sedis > unclassified Absconditabacteria)
Derived from the reference map by orthology, which does not show that the pathway is active here.
Only part of this genome's gene assignments is listed here.
Class: Cellular Processes > Cellular community - prokaryotes

Quorum sensing (QS) is a regulatory system that allows bacteria to share information about cell density and adjust gene expression accordingly. All QS bacteria produce and release chemical signal molecules called autoinducers (AIs) that increase in concentration as a function of cell density. The most commonly studied AIs belong to one of the following three categories: acylated homoserine lactones, also referred to as AI-1, used by Gram-negative bacteria; peptide signals, used by Gram-positive bacteria; and AI-2, used by both Gram-negative and Gram-positive bacteria. QS can be divided into at least 4 steps: production of AIs by the bacterial cell; release of AIs, either actively or passively, into the surrounding environment; recognition of AIs by specific receptors; and leading to changes in gene regulation once they exceed a threshold concentration. The processes controlled by QS include virulence, competence, conjugation, antibiotic production, motility, sporulation, and biofilm formation.

Genes
* P148_SR1C001G0844: hypothetical protein [K03070; EC 7.4.2.8]
* P148_SR1C001G0266: hypothetical protein [K03075]
* P148_SR1C001G0049: Protein translocase subunit SecY [K03076]
* P148_SR1C001G0009: Preprotein translocase subunit YidC [K03217]
